Organism: Bos taurus
Category: Metabolite Pathway / Metabolic
Propagated by homology from SMP0034143

Summary:
A triglyceride (TG, triacylglycerol, TAG, or triacylglyceride) is an ester derived from glycerol and three fatty acids. Triglycerides are the main constituents of body fat in humans and other animals, as well as vegetable fat. They are also present in the blood to enable the bidirectional transference of adipose fat and blood glucose from the liver, and are a major component of human skin oils. (Wikipedia) De novo biosynthesis of triglycerides is also known as the phosphatidic acid pathway, and it is mainly associated with the liver and adipose tissue. All membrane-localized enzymes are coloured dark green in the image. First, dihydroxyacetone phosphate (or glycerone phosphate) from glycolysis is used by the cytosolic enzyme glycerol-3-phosphate dehydrogenase [NAD(+)] to synthesize sn-glycerol 3-phosphate. Second, the mitochondrial outer membrane enzyme glycerol-3-phosphate acyltransferase esterifies an acyl-group to the sn-1 position of sn-glycerol 3-phosphate to form 1-acyl-sn-glycerol 3-phosphate (lysophosphatidic acid or LPA). The next three steps are localized to the endoplasmic reticulum membrane. The enzyme 1-acyl-sn-glycerol-3-phosphate acyltransferase converts LPA into phosphatidic acid (1,2-diacyl-sn-glycerol 3-phosphate) by esterifying an acyl-group to the sn-2 position of the glycerol backbone. Next, magnesium-dependent phosphatidate phosphatase catalyzes the conversion of phosphatidic acid into diacylglycerol. Last, the enzyme diacylglycerol O-acyltransferase synthesizes triacylglycerol from diacylglycerol and a fatty acyl-CoA.

Reactions among these elements:
1. Dihydroxyacetone phosphate + NADH => Glycerol 3-phosphate + NAD; catalysed by Glycerol-3-phosphate dehydrogenase [NAD(+)], cytoplasmic (GPD1)
2. Eicosanoyl-CoA + Glycerol 3-phosphate => Coenzyme A + LysoPA(20:0/0:0); catalysed by Glycerol-3-phosphate acyltransferase (GNPAT)
3. LysoPA(20:0/0:0) + Isotetradecanoyl-CoA => Coenzyme A + PA(20:0/i-14:0); catalysed by 1-Acyl-sn-glycerol-3-phosphate acyltransferase (AGPAT1)
4. PA(20:0/i-14:0) + Water => DG(20:0/i-14:0/0:0) + Phosphate; catalysed by Phosphatidate phosphatase
5. DG(20:0/i-14:0/0:0) + Anteisoheneicosanoyl-CoA => TG(20:0/i-14:0/a-21:0) + Coenzyme A; catalysed by Diacylglycerol O-acyltransferase

Proteins:
Glycerol-3-phosphate dehydrogenase [NAD(+)], cytoplasmic (GPD1, Q5EA88)

Metabolites:
Anteisoheneicosanoyl-CoA; Coenzyme A; DG(20:0/i-14:0/0:0); Dihydroxyacetone phosphate; Eicosanoyl-CoA; Glycerol 3-phosphate; Hydrogen Ion; Isotetradecanoyl-CoA; LysoPA(20:0/0:0); NAD; NADH; PA(20:0/i-14:0); Phosphate; TG(20:0/i-14:0/a-21:0); Water

References:
PMID 16305752, PMID 16276094, PMID 11860120, PMID 19393038, PMID 11827942, PMID 12077321

Pathway: De Novo Triacylglycerol Biosynthesis TG(20:0/i-14:0/a-21:0) (SMP0159875, PW161544)